Phenylalanine, tyrosine and tryptophan biosynthesis in Methanobacterium sp. (strain AL-21)
Subsystem of Path2Models BMID000000141961, a genome-scale metabolic model of Methanobacterium sp. (strain AL-21). It holds 30 reactions and 41 genes.
The model assigns no subsystems; reactions are grouped by the KEGG pathway of their KEGG reaction, so a group may be only a fragment of its pathway. Arrows are two-way because the pipeline did not curate directions.

reaction | equation | compartment | EC | gene rule | PMID
L-serine hydro-lyase [adding 1-C-(indol-3-yl)glycerol 3-phosphate; L-tryptophan and glyceraldehyde-3-phosphate-forming] | H2O + D-glyceraldehyde 3-phosphate + L-tryptophan zwitterion <-> L-serine + (1S,2R)-1-C-(indol-3-yl)glycerol 3-phosphate(2-) | intracellular | 4.2.1.20 | Metbo_0070 or Metbo_2043 or Metbo_2044 or MetaCyc_GI5U_71_MONOMER or MetaCyc_GI5U_2083_MONOMER or MetaCyc_GI5U_2084_MONOMER | -
(1S,2R)-1-C-(indol-3-yl)glycerol 3-phosphate D-glyceraldehyde-3-phosphate-lyase | indole + D-glyceraldehyde 3-phosphate <-> (1S,2R)-1-C-(indol-3-yl)glycerol 3-phosphate(2-) | intracellular | 4.1.2.8, 4.2.1.20 | Metbo_2043 or MetaCyc_GI5U_71_MONOMER or MetaCyc_GI5U_2083_MONOMER or MetaCyc_GI5U_2084_MONOMER | -
1-(2-Carboxyphenylamino)-1-deoxy-D-ribulose-5-phosphate carboxy-lyase(cyclizing) | H(+) + 1-(2-carboxylatophenylamino)-1-deoxy-D-ribulose 5-phosphate(3-) <-> CO(2) + H2O + (1S,2R)-1-C-(indol-3-yl)glycerol 3-phosphate(2-) | intracellular | 4.1.1.48 | Metbo_2046 or MetaCyc_GI5U_2086_MONOMER | -
prephenate hydro-lyase (decarboxylating; phenylpyruvate-forming) | H(+) + prephenate <-> CO(2) + H2O + keto-phenylpyruvate | intracellular | 1.3.1.12, 4.2.1.51, 4.2.1.91 | Metbo_0300 or MetaCyc_GI5U_310_MONOMER | -
L-arogenate hydro-lyase (decarboxylating; L-phenylalanine-forming) | H(+) + L-arogenate(1-) <-> CO(2) + H2O + L-phenylalanine | intracellular | 4.2.1.51, 4.2.1.91 | Metbo_0300 | -
Prephenate:NAD+ oxidoreductase(decarboxylating) | prephenate + NAD(+) <-> NADH(2-) + CO(2) + 3-(4-hydroxyphenyl)pyruvate | intracellular | 1.3.1.12, 1.3.1.43, 1.3.1.52 | Metbo_2063 or MetaCyc_GI5U_2103_MONOMER | -
L-tyrosine:2-oxoglutarate aminotransferase | 2-oxoglutarate + L-tyrosine zwitterion <-> 3-(4-hydroxyphenyl)pyruvate + L-glutamate | intracellular | 2.6.1.1, 2.6.1.5, 2.6.1.57, 2.6.1.9 | Metbo_0713 or Metbo_2295 | -
Prephenate:NADP+ oxidoreductase(decarboxylating) | CO(2) + 3-(4-hydroxyphenyl)pyruvate + NADPH <-> NADP(+) + prephenate | intracellular | 1.3.1.13, 1.3.1.43 | Metbo_2063 or MetaCyc_GI5U_2103_MONOMER | -
Shikimate:NADP+ 3-oxidoreductase | H(+) + NADPH + 3-Dehydroshikimate <-> NADP(+) + shikimate | intracellular | 1.1.1.25, 1.1.1.282 | Metbo_0624 or MetaCyc_GI5U_647_MONOMER | -
ATP:shikimate 3-phosphotransferase | H(+) + 3-phosphoshikimate + ADP <-> ATP + shikimate | intracellular | 2.7.1.71 | Metbo_1910 or MetaCyc_GI5U_1946_MONOMER | -
Shikimate:pyrroloquinoline-quinone 3-oxidoreductase | 3-Dehydroshikimate + pyrroloquinoline quinol(3-) <-> pyrroloquinoline quinone + shikimate | intracellular | 1.1.5.8, 1.1.99.25 | Metbo_0624 | -
shikimate:NAD+ 3-oxidoreductase | H(+) + NADH(2-) + 3-Dehydroshikimate <-> shikimate + NAD(+) | intracellular | 1.1.1.-, 1.1.1.25, 1.1.1.282 | Metbo_0624 | -
R08569 | H2O + 2-amino-2,3,7-trideoxy-D-lyxo-hept-6-ulosonate + NAD(+) <-> H(+) + NADH(2-) + NH4(+) + (-)-3-dehydroquinate | intracellular | 1.4.1.-, 1.4.1.24 | Metbo_1360 | -
3-Dehydroquinate hydro-lyase | H2O + 3-Dehydroshikimate <-> (-)-3-dehydroquinate | intracellular | 4.2.1.10 | Metbo_0630 or MetaCyc_GI5U_653_MONOMER | -
2-Dehydro-3-deoxy-D-arabino-heptonate 7-phosphate phosphate-lyase (cyclyzing) | (-)-3-dehydroquinate + phosphate <-> 7-phospho-2-dehydro-3-deoxy-D-arabino-heptonate | intracellular | 4.2.3.4, 4.6.1.3 | MetaCyc_GI5U_1042_MONOMER or MetaCyc_GI5U_1389_MONOMER | -
L-phenylalanine:NAD+ oxidoreductase (deaminating) | H2O + NAD(+) + L-phenylalanine <-> H(+) + NADH(2-) + NH4(+) + keto-phenylpyruvate | intracellular | 1.4.1.20, 1.4.1.9 | Metbo_0713 or Metbo_2295 | -
chorismate pyruvate-lyase (amino-accepting; anthranilate-forming) | H(+) + anthranilate + H2O + pyruvate <-> NH4(+) + chorismate(2-) | intracellular | 4.1.3.27 | Metbo_2047 or Metbo_2048 | -
5-O-(1-Carboxyvinyl)-3-phosphoshikimate phosphate-lyase (chorismate-forming) | chorismate(2-) + phosphate <-> 5-O-(1-carboxylatovinyl)-3-phosphonatoshikimate | intracellular | 4.2.3.5 | Metbo_1088 or MetaCyc_GI5U_1115_MONOMER | -
Phosphoenolpyruvate:3-phosphoshikimate 5-O-(1-carboxyvinyl)-transferase | 3-phosphoshikimate + phosphoenolpyruvate <-> 5-O-(1-carboxylatovinyl)-3-phosphonatoshikimate + phosphate | intracellular | 2.5.1.19 | Metbo_0942 or MetaCyc_GI5U_969_MONOMER | -
Chorismate pyruvate-lyase (amino-accepting) | H(+) + anthranilate + pyruvate + L-glutamate <-> chorismate(2-) + L-glutamine zwitterion | intracellular | 4.1.3.27 | Metbo_2047 or Metbo_2048 or MetaCyc_GI5U_2087_MONOMER or MetaCyc_GI5U_2088_MONOMER | -
Chorismate pyruvatemutase | chorismate(2-) <-> prephenate | intracellular | 5.4.99.5 | Metbo_1909 or MetaCyc_GI5U_1945_MONOMER | -
L-Phenylalanine:oxygen oxidoreductase (deaminating) | H2O + dioxygen + L-phenylalanine <-> NH4(+) + keto-phenylpyruvate + hydrogen peroxide | intracellular | 1.4.3.2 | Metbo_0713 or Metbo_2295 | -
L-Tyrosine:oxygen oxidoreductase (deaminating) | H(+) + H2O + dioxygen + L-tyrosine zwitterion <-> H(+) + NH4(+) + 3-(4-hydroxyphenyl)pyruvate + hydrogen peroxide | intracellular | 1.4.3.2 | Metbo_0713 or Metbo_2295 | -
L-tyrosine:pyruvate aminotransferase | pyruvate + L-tyrosine zwitterion <-> 3-(4-hydroxyphenyl)pyruvate + L-alanine zwitterion | intracellular | 2.6.1.58 | Metbo_0713 or Metbo_2295 | -
L-phenylalanine:pyruvate aminotransferase | pyruvate + L-phenylalanine <-> keto-phenylpyruvate + L-alanine zwitterion | intracellular | 2.6.1.58 | Metbo_0713 or Metbo_2295 | -
L-Phenylalanine:2-oxoglutarate aminotransferase | 2-oxoglutarate + L-phenylalanine <-> keto-phenylpyruvate + L-glutamate | intracellular | 2.6.1.1, 2.6.1.24, 2.6.1.42, 2.6.1.5, 2.6.1.57, 2.6.1.58, 2.6.1.60, 2.6.1.7, 2.6.1.9 | Metbo_2295 or Metbo_0713 or MetaCyc_GI5U_613_MONOMER or MetaCyc_GI5U_738_MONOMER or MetaCyc_GI5U_736_MONOMER | -
L-serine hydro-lyase (adding indole; L-tryptophan-forming) | H2O + L-tryptophan zwitterion <-> indole + L-serine | intracellular | 4.2.1.122, 4.2.1.20 | Metbo_0070 or Metbo_2044 or Metbo_2043 or MetaCyc_GI5U_71_MONOMER or MetaCyc_GI5U_2083_MONOMER or MetaCyc_GI5U_2084_MONOMER | -
N-(5-Phospho-D-ribosyl)anthranilate:pyrophosphate phosphoribosyl-transferase | anthranilate + 5-phosphoribosyl diphosphate <-> diphosphate(3-) + N-(5-phosphonato-beta-D-ribosyl)anthranilate | intracellular | 2.4.2.18 | Metbo_2042 or MetaCyc_GI5U_2082_MONOMER | -
N-(5-Phospho-beta-D-ribosyl)anthranilate ketol-isomerase | N-(5-phosphonato-beta-D-ribosyl)anthranilate <-> 1-(2-carboxylatophenylamino)-1-deoxy-D-ribulose 5-phosphate(3-) | intracellular | 5.3.1.24 | Metbo_2045 or MetaCyc_GI5U_2085_MONOMER | -
R08568 | 2-amino-2,3,7-trideoxy-D-lyxo-hept-6-ulosonate + 2,3-dioxopropyl phosphate <-> 1-deoxy-D-threo-hexo-2,5-diulose 6-phosphate + L-aspartate 4-semialdehyde | intracellular | 2.2.1.10 | Metbo_1361 | -

Genes: Metbo_0070, Metbo_2043, Metbo_2044, MetaCyc_GI5U_71_MONOMER, MetaCyc_GI5U_2083_MONOMER, MetaCyc_GI5U_2084_MONOMER, Metbo_0713, Metbo_2295, MetaCyc_GI5U_613_MONOMER, MetaCyc_GI5U_738_MONOMER, MetaCyc_GI5U_736_MONOMER, Metbo_1088, MetaCyc_GI5U_1115_MONOMER, Metbo_2046, MetaCyc_GI5U_2086_MONOMER, Metbo_2045, MetaCyc_GI5U_2085_MONOMER, Metbo_2042, MetaCyc_GI5U_2082_MONOMER, Metbo_2047, Metbo_2048, MetaCyc_GI5U_2087_MONOMER, MetaCyc_GI5U_2088_MONOMER, Metbo_1909, MetaCyc_GI5U_1945_MONOMER, Metbo_0300, MetaCyc_GI5U_310_MONOMER, Metbo_2063, MetaCyc_GI5U_2103_MONOMER, Metbo_0942, MetaCyc_GI5U_969_MONOMER, Metbo_1910, MetaCyc_GI5U_1946_MONOMER, Metbo_0624, MetaCyc_GI5U_647_MONOMER, Metbo_0630, MetaCyc_GI5U_653_MONOMER, Metbo_1360, Metbo_1361, MetaCyc_GI5U_1042_MONOMER, MetaCyc_GI5U_1389_MONOMER